Arginine and proline metabolism in Listeria monocytogenes serotype 1/2a str. 98-2035
Subsystem of 1196178.3 (emmamglass/PATHGENN), a genome-scale metabolic model of Listeria monocytogenes serotype 1/2a str. 98-2035. It holds 28 reactions and 39 genes.
The model file names no subsystems; reactions are grouped by the subsystem or pathway that their identifiers have in BiGG, VMH, KEGG or MetaCyc, so a group may be only a fragment of its pathway.
The model names genes by KEGG entries, such as bac:BamMC406_5161. These are probably homologs, not this organism's own genes.

reaction | equation | compartment | EC | gene rule | PMID
rxn05124 | O2 + gamma-L-Glutamylputrescine + H2O -> gamma-glutamyl-gamma-butyraldehyde + H2O2 + NH3 | cytosol | 1.4.3.-, 1.4.3.M3 | bac:BamMC406_5161 | -
L-erythro-4-Hydroxyglutamate:2-oxoglutarate aminotransferase | (2S,4R)-2-amino-4-hydroxypentanedioate + 2-Oxoglutarate <-> (2R)-2-hydroxy-4-oxopentanedioate + L-Glutamate | cytosol | 2.6.1.1, 2.6.1.23 | pfu:PF0522 or lmn:LM5578_2098 | -
2-N-acetyl-L-ornithine:L-glutamate N-acetyltransferase | N-Acetylornithine + L-Glutamate <-> N-Acetyl-L-glutamate + Ornithine | cytosol | 2.3.1.35 | lmn:LM5578_1737 | -
L-Ornithine Ammonia-Lyase (Cyclizing; L-Proline-Forming) | Ornithine -> L-Proline + NH3 | cytosol | 4.3.1.12 | car:cauri_1343 | -
1-pyrroline-5-carboxylate reductase | NADP + L-Proline <-> 1-Pyrroline-5-carboxylate + NADPH + 2 H+ | cytosol | 1.5.1.2 | lmo:lmo0396 or lmo:lmo1387 or fpla:A4U99_07255 | -
1-pyrroline-5-carboxylate reductase | NAD + L-Proline <-> NADH + 2 H+ + 1-Pyrroline-5-carboxylate | cytosol | 1.5.1.2 | lmo:lmo0396 or lmo:lmo1387 or fpla:A4U99_07255 | -
Proline Racemase | L-Proline -> D-Proline | cytosol | 5.1.1.4 | hdi:HDIA_0807 | -
Carbamoyl-phosphate:L-ornithine carbamoyltransferase | Carbamoylphosphate + Ornithine -> Phosphate + H+ + Citrulline | cytosol | 2.1.3.3 | kcr:Kcr_0501 or lmo:lmo1587 | -
ACETYLGLUTKIN-RXN | ATP + N-Acetyl-L-glutamate <-> n-acetylglutamyl-phosphate + ADP | cytosol | 2.7.2.8 | lmn:LM5578_1736 | -
N-Acetyl-G-Glutamyl-Phosphate Reductase, Irreversible, Mitochondrial | NADPH + H+ + n-acetylglutamyl-phosphate <-> 2-Acetamido-5-oxopentanoate + NADP + Phosphate | cytosol | 1.2.1.38 | lmo:lmo1591 | -
2-N-acetyl-L-ornithine:2-oxoglutarate 5-aminotransferase | 2-Oxoglutarate + N-Acetylornithine <-> L-Glutamate + 2-Acetamido-5-oxopentanoate | cytosol | 2.6.1.11 | lmo:lmo1588 | -
Amino-Acid N-Acetyltransferase | Acetyl-CoA + L-Glutamate -> CoA + H+ + N-Acetyl-L-glutamate | cytosol | 2.3.1.1 | lmn:LM5578_1737 | -
ATP-L-glutamate 5-phosphotransferase | ATP + L-Glutamate <-> ADP + L-Glutamyl 5-phosphate | cytosol | 2.7.2.11 | lmo:lmo1260 | -
Glutamate-5-Semialdehyde Dehydrogenase, Glyoxysome | L-Glutamyl 5-phosphate + NADPH + H+ -> L-Glutamate5-semialdehyde + NADP + Phosphate | cytosol | 1.2.1.41 | lmn:LM5578_1397 | -
4-Guanidinobutanamide amidohydrolase | 4-Guanidinobutanamide + H2O -> 4-Guanidinobutanoate + NH3 | cytosol | 3.5.1.4 | lmn:LM5578_0928 or lagg:B0E33_10030 or fbt:D770_25305 or lmn:LM5578_0257 | -
Creatinine amidohydrolase | Creatinine + H2O <-> Creatine | cytosol | 3.5.2.10 | lmn:LM5578_2169 or crs:FQB35_12790 or lmn:LM5578_0213 | -
ATP:creatine N-phosphotransferase | ATP + Creatine <-> Phosphocreatine + ADP + H+ | cytosol | 2.7.3.2 | opr:Ocepr_1794 | -
D-Aspartate:2-oxoglutarate aminotransferase | D-Aspartate + 4-Hydroxy-2-oxoglutarate <-> 4-Hydroxy-L-glutamate + Oxaloacetate | cytosol | 2.6.1.21 | lmn:LM5578_1766 | -
Acetyl-Coa:Putrescine N-Acetyltransferase | Putrescine + Acetyl-CoA -> N-Acetylputrescine + CoA + H+ | cytosol | 2.3.1.57 | cbol:CGC65_18015 or lmn:LM5578_2599 or fnu:FN1057 or zpr:ZPR_3595 or aarg:Aargi30884_21960 or lmo:lmo0009 | -
ARGININE-DEIMINASE-RXN | L-Arginine + H2O -> Citrulline + NH3 | cytosol | 3.5.3.6 | lmn:LM5578_2973 | -
HPROa | trans-4-Hydroxy-L-proline + NAD <-> 3-Hydroxy-L-1-pyrroline-5-carboxylate + NADH + 2 H+ | cytosol | 1.5.1.2 | lmo:lmo0396 or lmo:lmo1387 or fpla:A4U99_07255 | -
L-hydroxyproline dehydrogenase (NADP) | NADP + trans-4-Hydroxy-L-proline <-> NADPH + 2 H+ + 3-Hydroxy-L-1-pyrroline-5-carboxylate | cytosol | 1.5.1.2 | lmo:lmo0396 or lmo:lmo1387 or fpla:A4U99_07255 | -
trans-4-Hydroxy-L-proline 2-epimerase | trans-4-Hydroxy-L-proline <-> cis-4-Hydroxy-D-proline | cytosol | 5.1.1.8 | mpc:Mar181_0042 | -
ARGDC | L-Arginine + H+ <-> CO2 + Agmatine | cytosol | 4.1.1.19 | spor:SporoP33_09465 | -
AGMATINE-DEIMINASE-RXN | Agmatine + H2O -> N-Carbamoylputrescine + NH3 | cytosol | 3.5.3.12 | lmo:lmo0040 or lmn:LM5578_2978 | -
Urea-1-carboxylate amidohydrolase | Allophanate + H2O + 3 H+ -> 2 CO2 + 2 NH3 | cytosol | 3.5.1.54 | ndp:E2C04_14660 | -
Creatinine iminohydrolase | H2O + H+ + Creatinine <-> N-Methylhydantoin + NH3 | cytosol | 3.5.4.1, 3.5.4.21 | sfa:Sfla_2548 | -
N-Methylimidazolidine-2,4-dione amidohydrolase (ATP-hydrolysing) | N-Methylhydantoin + 2 H2O + ATP -> N-Carbamoylsarcosine + ADP + Phosphate + 2 H+ | cytosol | 3.5.2.14 | osg:BST96_03970 | -

Genes: car:cauri_1343, bac:BamMC406_5161, pfu:PF0522, lmn:LM5578_2098, lmn:LM5578_0928, lagg:B0E33_10030, fbt:D770_25305, lmn:LM5578_0257, lmn:LM5578_2169, crs:FQB35_12790, lmn:LM5578_0213, lmn:LM5578_1737, lmn:LM5578_1766, cbol:CGC65_18015, lmn:LM5578_2599, fnu:FN1057, zpr:ZPR_3595, aarg:Aargi30884_21960, lmo:lmo0009, lmn:LM5578_2973, kcr:Kcr_0501, lmo:lmo1587, lmo:lmo0396, lmo:lmo1387, fpla:A4U99_07255, opr:Ocepr_1794, lmn:LM5578_1397, lmn:LM5578_1736, osg:BST96_03970, lmo:lmo0040, lmn:LM5578_2978, mpc:Mar181_0042, lmo:lmo1591, hdi:HDIA_0807, spor:SporoP33_09465, ndp:E2C04_14660, lmo:lmo1260, sfa:Sfla_2548, lmo:lmo1588